One subsystem of EMBL GEMs Lactobacillus mucosae LM1, a genome-scale metabolic model of Lactobacillus mucosae LM1: 8 reactions and 10 genes.
The model file names no subsystems; reactions are grouped by the subsystem or pathway that their identifiers have in BiGG, VMH, KEGG or MetaCyc, so a group may be only a fragment of its pathway.

1. Alanine racemase, EC 5.1.1.1
   L-Alanine ⇌ D-Alanine  (cytosol)
   Genes: WP_039945207.1

2. L-alanine transaminase, EC 2.6.1.2
   2-Oxoglutarate + L-Alanine ⇌ L-Glutamate + Pyruvate  (cytosol)
   Genes: WP_033935374.1

3. Aspartate transaminase, EC 2.6.1.1
   2-Oxoglutarate + L-Aspartate ⇌ L-Glutamate + Oxaloacetate  (cytosol)
   Genes: WP_006499301.1 or WP_006500442.1 or WP_033935374.1

4. L-asparaginase, EC 3.5.1.38
   L-Asparagine + H2O → L-Aspartate + Ammonium  (periplasm)
   Genes: WP_039946256.1

5. L-asparaginase, EC 3.5.1.38
   L-Asparagine + H2O → L-Aspartate + Ammonium  (cytosol)
   Genes: WP_039946256.1

6. Asparagine synthase (glutamine-hydrolysing), EC 6.3.5.4
   L-Aspartate + ATP + L-Glutamine + H2O → AMP + L-Asparagine + L-Glutamate + H+ + Diphosphate  (cytosol)
   Genes: WP_006499346.1 or asnB [WP_006499918_1] or WP_039946159.1

7. Asparagine synthetase, EC 6.3.1.1
   L-Aspartate + ATP + Ammonium → AMP + L-Asparagine + H+ + Diphosphate  (cytosol)
   Genes: asnA [WP_006500929_1]

8. L-aspartase, EC 4.3.1.1
   L-Aspartate → Fumarate + Ammonium  (cytosol)
   Genes: WP_006500958.1

Subsystem: Alanine and Aspartate Metabolism